Nicotinate and nicotinamide metabolism in Saccharomyces cerevisiae S288C
Subsystem of Model Exported from COBRA Toolbox (hongzhonglu/yeast_GEM_multi_omics_analysis), a genome-scale metabolic model of Saccharomyces cerevisiae S288C. It holds 15 reactions and 12 genes.

- CMP + H2O -> cytidine + phosphate in the cytoplasm. 5'-nucleotidase (CMP), encoded by PHM8 [YER037W] or SDT1 [YGL224C].
- H2O + UMP -> phosphate + uridine in the cytoplasm. 5'-nucleotidase (UMP), encoded by PHM8 [YER037W] or SDT1 [YGL224C].
- ATP + NAD -> ADP + H+ + NADP(+) in the cytoplasm. NAD kinase, encoded by YEF1 [YEL041W] or UTR1 [YJR049C].
- ATP + NAD -> ADP + H+ + NADP(+) in the cytoplasm. NAD kinase, encoded by YEF1 [YEL041W] or UTR1 [YJR049C] or POS5 [YPL188W].
- ATP + deamido-NAD(+) + H2O + L-glutamine <-> AMP + diphosphate + H+ + L-glutamate + NAD in the cytoplasm. NAD synthase, encoded by QNS1 [YHR074W].
- ATP + NADH -> ADP + H+ + NADPH in the cytoplasm. NADH kinase, encoded by YEF1 [YEL041W] or UTR1 [YJR049C].
- ATP + NADH -> ADP + H+ + NADPH in the cytoplasm. NADH kinase mitochondrial, encoded by YEF1 [YEL041W] or UTR1 [YJR049C] or POS5 [YPL188W].
- ATP + H+ + nicotinate + PRPP -> ADP + diphosphate + nicotinic acid D-ribonucleotide + phosphate in the cytoplasm. NAPRtase, encoded by NPT1 [YOR209C].
- H2O + nicotinamide -> ammonium + nicotinate in the cytoplasm. nicotinamidase, encoded by PNC1 [YGL037C].
- ATP + H+ + nicotinate + PRPP -> ADP + diphosphate + nicotinic acid D-ribonucleotide + phosphate in the cytoplasm. NAPRtase, encoded by NPT1 [YOR209C].
- ATP + H+ + nicotinic acid D-ribonucleotide -> deamido-NAD(+) + diphosphate in the cytoplasm. nicotinate-nucleotide adenylyltransferase, encoded by NMA2 [YGR010W] or NMA1 [YLR328W].
- ATP + deamido-NAD(+) + H2O + L-glutamine -> AMP + diphosphate + H+ + L-glutamate + NAD in the cytoplasm. NAD synthase, encoded by QNS1 [YHR074W].
- ATP + H+ + NMN -> diphosphate + NAD in the cytoplasm. nicotinamide-nucleotide adenylyltransferase, encoded by POF1 [YCL047C] or NMA1 [YLR328W].
- ATP + H+ + NMN -> diphosphate + NAD in the cytoplasm. nicotinamide-nucleotide adenylyltransferase, encoded by NMA2 [YGR010W] or NMA1 [YLR328W].
- 2 H+ + PRPP + quinolinate -> CO2 + diphosphate + nicotinic acid D-ribonucleotide in the cytoplasm. nicotinate-nucleotide diphosphorylase (carboxylating), encoded by BNA6 [YFR047C].